Transport in Saccharomyces cerevisiae S288C (part 27 of 35)
Subsystem of ecYeastGEM_batch (CellFactory-ecYeastGEM) (daiki-ida/FastKnock), a genome-scale metabolic model of Saccharomyces cerevisiae S288C. It holds 4745 reactions and 582 genes.
The model file names no subsystems; reactions are grouped by the subsystem or pathway that their identifiers have in BiGG, VMH, KEGG or MetaCyc, so a group may be only a fragment of its pathway.

reaction | equation | compartment | EC | gene rule | PMID
chitin deacetylase (No1) | pmet_r_0271 [cytoplasm] + 5.0272e-07 prot_Q06702 [cytoplasm] => acetate [cytoplasm] + chitosan [cell envelope] + H+ [cytoplasm] | several | - | CDA1 [YLR307W] | -
chitin deacetylase (No2) | pmet_r_0271 [cytoplasm] + 5.0272e-07 prot_Q06703 [cytoplasm] => acetate [cytoplasm] + chitosan [cell envelope] + H+ [cytoplasm] | several | - | CDA2 [YLR308W] | -
cis-prenyltransferase step 01 (No1) | pmet_r_0281 [lipid particle] + 8.4175e-05 prot_P35196 [cytoplasm] => diphosphate [lipid particle] + geranylgeranyl diphosphate [lipid particle] | several | - | RER2 [YBR002C] | -
cis-prenyltransferase step 01 (No2) | pmet_r_0281 [lipid particle] + 8.4175e-05 prot_Q03175 [cytoplasm] => diphosphate [lipid particle] + geranylgeranyl diphosphate [lipid particle] | several | - | SRT1 [YMR101C] | -
cis-prenyltransferase step 02 (No1) | 0.00081699 prot_P35196 [cytoplasm] + pmet_r_0282 [lipid particle] => diphosphate [lipid particle] + pentaprenyl diphosphate [lipid particle] | several | - | RER2 [YBR002C] | -
cis-prenyltransferase step 02 (No2) | 0.00081699 prot_Q03175 [cytoplasm] + pmet_r_0282 [lipid particle] => diphosphate [lipid particle] + pentaprenyl diphosphate [lipid particle] | several | - | SRT1 [YMR101C] | -
cis-prenyltransferase step 03 (No1) | 0.0075075 prot_P35196 [cytoplasm] + pmet_r_0283 [lipid particle] => diphosphate [lipid particle] + hexaprenyl diphosphate [lipid particle] | several | - | RER2 [YBR002C] | -
cis-prenyltransferase step 03 (No2) | 0.0075075 prot_Q03175 [cytoplasm] + pmet_r_0283 [lipid particle] => diphosphate [lipid particle] + hexaprenyl diphosphate [lipid particle] | several | - | SRT1 [YMR101C] | -
cis-prenyltransferase step 04 (No1) | 0.0075075 prot_P35196 [cytoplasm] + pmet_r_0284 [lipid particle] => diphosphate [lipid particle] + heptaprenyl diphosphate [lipid particle] | several | - | RER2 [YBR002C] | -
cis-prenyltransferase step 04 (No2) | 0.0075075 prot_Q03175 [cytoplasm] + pmet_r_0284 [lipid particle] => diphosphate [lipid particle] + heptaprenyl diphosphate [lipid particle] | several | - | SRT1 [YMR101C] | -
cis-prenyltransferase step 05 (No1) | 0.0075075 prot_P35196 [cytoplasm] + pmet_r_0285 [lipid particle] => diphosphate [lipid particle] + octaprenyl diphosphate [lipid particle] | several | - | RER2 [YBR002C] | -
cis-prenyltransferase step 05 (No2) | 0.0075075 prot_Q03175 [cytoplasm] + pmet_r_0285 [lipid particle] => diphosphate [lipid particle] + octaprenyl diphosphate [lipid particle] | several | - | SRT1 [YMR101C] | -
cis-prenyltransferase step 06 (No1) | 0.0075075 prot_P35196 [cytoplasm] + pmet_r_0286 [lipid particle] => diphosphate [lipid particle] + nonaprenyl diphosphate [lipid particle] | several | - | RER2 [YBR002C] | -
cis-prenyltransferase step 06 (No2) | 0.0075075 prot_Q03175 [cytoplasm] + pmet_r_0286 [lipid particle] => diphosphate [lipid particle] + nonaprenyl diphosphate [lipid particle] | several | - | SRT1 [YMR101C] | -
cis-prenyltransferase step 07 (No1) | 0.0075075 prot_P35196 [cytoplasm] + pmet_r_0287 [lipid particle] => decaprenyl diphosphate [lipid particle] + diphosphate [lipid particle] | several | - | RER2 [YBR002C] | -
cis-prenyltransferase step 07 (No2) | 0.0075075 prot_Q03175 [cytoplasm] + pmet_r_0287 [lipid particle] => decaprenyl diphosphate [lipid particle] + diphosphate [lipid particle] | several | - | SRT1 [YMR101C] | -
cis-prenyltransferase step 08 (No1) | 0.0075075 prot_P35196 [cytoplasm] + pmet_r_0288 [lipid particle] => diphosphate [lipid particle] + undecaprenyl diphosphate [lipid particle] | several | - | RER2 [YBR002C] | -
cis-prenyltransferase step 08 (No2) | 0.0075075 prot_Q03175 [cytoplasm] + pmet_r_0288 [lipid particle] => diphosphate [lipid particle] + undecaprenyl diphosphate [lipid particle] | several | - | SRT1 [YMR101C] | -
cis-prenyltransferase step 09 (No1) | 0.0075075 prot_P35196 [cytoplasm] + pmet_r_0289 [lipid particle] => diphosphate [lipid particle] + dodecaprenyl diphosphate [lipid particle] | several | - | RER2 [YBR002C] | -
cis-prenyltransferase step 09 (No2) | 0.0075075 prot_Q03175 [cytoplasm] + pmet_r_0289 [lipid particle] => diphosphate [lipid particle] + dodecaprenyl diphosphate [lipid particle] | several | - | SRT1 [YMR101C] | -
cis-prenyltransferase step 10 (No1) | 0.0075075 prot_P35196 [cytoplasm] + pmet_r_0290 [lipid particle] => diphosphate [lipid particle] + tridecaprenyl diphosphate [lipid particle] | several | - | RER2 [YBR002C] | -
cis-prenyltransferase step 10 (No2) | 0.0075075 prot_Q03175 [cytoplasm] + pmet_r_0290 [lipid particle] => diphosphate [lipid particle] + tridecaprenyl diphosphate [lipid particle] | several | - | SRT1 [YMR101C] | -
cis-prenyltransferase step 11 (No1) | 0.0075075 prot_P35196 [cytoplasm] + pmet_r_0291 [lipid particle] => diphosphate [lipid particle] + tetradecaprenyl diphosphate [lipid particle] | several | - | RER2 [YBR002C] | -
cis-prenyltransferase step 11 (No2) | 0.0075075 prot_Q03175 [cytoplasm] + pmet_r_0291 [lipid particle] => diphosphate [lipid particle] + tetradecaprenyl diphosphate [lipid particle] | several | - | SRT1 [YMR101C] | -
cis-prenyltransferase step 12 (No1) | 0.0075075 prot_P35196 [cytoplasm] + pmet_r_0292 [lipid particle] => diphosphate [lipid particle] + pentadecaprenyl diphosphate [lipid particle] | several | - | RER2 [YBR002C] | -
cis-prenyltransferase step 12 (No2) | 0.0075075 prot_Q03175 [cytoplasm] + pmet_r_0292 [lipid particle] => diphosphate [lipid particle] + pentadecaprenyl diphosphate [lipid particle] | several | - | SRT1 [YMR101C] | -
cis-prenyltransferase step 13 (No1) | 0.0075075 prot_P35196 [cytoplasm] + pmet_r_0293 [lipid particle] => diphosphate [lipid particle] + hexadecaprenyl diphosphate [lipid particle] | several | - | RER2 [YBR002C] | -
cis-prenyltransferase step 13 (No2) | 0.0075075 prot_Q03175 [cytoplasm] + pmet_r_0293 [lipid particle] => diphosphate [lipid particle] + hexadecaprenyl diphosphate [lipid particle] | several | - | SRT1 [YMR101C] | -
cis-prenyltransferase step 14 (No1) | 0.0075075 prot_P35196 [cytoplasm] + pmet_r_0294 [lipid particle] => diphosphate [lipid particle] + heptadecaprenyl diphosphate [lipid particle] | several | - | RER2 [YBR002C] | -
cis-prenyltransferase step 14 (No2) | 0.0075075 prot_Q03175 [cytoplasm] + pmet_r_0294 [lipid particle] => diphosphate [lipid particle] + heptadecaprenyl diphosphate [lipid particle] | several | - | SRT1 [YMR101C] | -
cis-prenyltransferase step 15 (No1) | 0.0075075 prot_P35196 [cytoplasm] + pmet_r_0295 [lipid particle] => diphosphate [lipid particle] + octadecaprenyl diphosphate [lipid particle] | several | - | RER2 [YBR002C] | -
cis-prenyltransferase step 15 (No2) | 0.0075075 prot_Q03175 [cytoplasm] + pmet_r_0295 [lipid particle] => diphosphate [lipid particle] + octadecaprenyl diphosphate [lipid particle] | several | - | SRT1 [YMR101C] | -
cis-prenyltransferase step 16 (No1) | 0.0075075 prot_P35196 [cytoplasm] + pmet_r_0296 [lipid particle] => diphosphate [lipid particle] + nonadecaprenyl diphosphate [lipid particle] | several | - | RER2 [YBR002C] | -
cis-prenyltransferase step 16 (No2) | 0.0075075 prot_Q03175 [cytoplasm] + pmet_r_0296 [lipid particle] => diphosphate [lipid particle] + nonadecaprenyl diphosphate [lipid particle] | several | - | SRT1 [YMR101C] | -
cis-prenyltransferase step 17 (No1) | 0.0075075 prot_P35196 [cytoplasm] + pmet_r_0297 [lipid particle] => diphosphate [lipid particle] + icosaprenyl diphosphate [lipid particle] | several | - | RER2 [YBR002C] | -
cis-prenyltransferase step 17 (No2) | 0.0075075 prot_Q03175 [cytoplasm] + pmet_r_0297 [lipid particle] => diphosphate [lipid particle] + icosaprenyl diphosphate [lipid particle] | several | - | SRT1 [YMR101C] | -
cis-prenyltransferase step 18 (No1) | 0.0075075 prot_P35196 [cytoplasm] + pmet_r_0298 [lipid particle] => diphosphate [lipid particle] + henicosaprenyl diphosphate [lipid particle] | several | - | RER2 [YBR002C] | -
cis-prenyltransferase step 18 (No2) | 0.0075075 prot_Q03175 [cytoplasm] + pmet_r_0298 [lipid particle] => diphosphate [lipid particle] + henicosaprenyl diphosphate [lipid particle] | several | - | SRT1 [YMR101C] | -
cis-prenyltransferase step 19 (No1) | 0.0075075 prot_P35196 [cytoplasm] + pmet_r_0299 [lipid particle] => diphosphate [lipid particle] + docosaprenyl diphosphate [lipid particle] | several | - | RER2 [YBR002C] | -
cis-prenyltransferase step 19 (No2) | 0.0075075 prot_Q03175 [cytoplasm] + pmet_r_0299 [lipid particle] => diphosphate [lipid particle] + docosaprenyl diphosphate [lipid particle] | several | - | SRT1 [YMR101C] | -
citrate synthase (No1) | pmet_r_0300 [mitochondrion] + 1.9659e-06 prot_P00890 [cytoplasm] => citrate [mitochondrion] + coenzyme A [mitochondrion] + H+ [mitochondrion] | several | - | CIT1 [YNR001C] | -
citrate synthase (No2) | 1.9659e-06 prot_P43635 [cytoplasm] + pmet_r_0300 [mitochondrion] => citrate [mitochondrion] + coenzyme A [mitochondrion] + H+ [mitochondrion] | several | - | CIT3 [YPR001W] | -
dephospho-CoA kinase (No1) | 3'-dephospho-CoA [mitochondrion] + ATP [mitochondrion] + 0.005775 prot_Q03941 [cytoplasm] => ADP [mitochondrion] + coenzyme A [mitochondrion] + H+ [mitochondrion] | several | - | CAB5 [YDR196C] | -
dolichyl-phosphate-mannose--protein mannosyltransferase (No1) | pmet_r_0362 [endoplasmic reticulum] + 0.05176 prot_P31382 [cytoplasm] + 0.05176 prot_P33775 [cytoplasm] => dolichyl phosphate [endoplasmic reticulum] + H+ [endoplasmic reticulum] + mannan [endoplasmic reticulum] | several | - | PMT2 [YAL023C] and PMT1 [YDL095W] | -
mannan transport (reversible) | mannan [endoplasmic reticulum] => mannan [cytoplasm] | several | - | - | -
mannan transport | mannan [cytoplasm] => mannan [endoplasmic reticulum] | several | - | - | -
dolichyl-phosphate-mannose--protein mannosyltransferase (No2) | pmet_r_0362 [endoplasmic reticulum] + 3.91788e-06 prot_P52867 [cytoplasm] => dolichyl phosphate [endoplasmic reticulum] + H+ [endoplasmic reticulum] + mannan [endoplasmic reticulum] | several | - | PMT5 [YDL093W] | -
dolichyl-phosphate-mannose--protein mannosyltransferase (No3) | pmet_r_0362 [endoplasmic reticulum] + 0.05176 prot_P46971 [cytoplasm] => dolichyl phosphate [endoplasmic reticulum] + H+ [endoplasmic reticulum] + mannan [endoplasmic reticulum] | several | - | PMT4 [YJR143C] | -
dolichyl-phosphate-mannose--protein mannosyltransferase (No4) | pmet_r_0362 [endoplasmic reticulum] + 0.05176 prot_P47190 [cytoplasm] => dolichyl phosphate [endoplasmic reticulum] + H+ [endoplasmic reticulum] + mannan [endoplasmic reticulum] | several | - | PMT3 [YOR321W] | -
endopolygalacturonase (No1) | H2O [extracellular] + pectin [extracellular] + 4.5687e-05 prot_P47180 [cytoplasm] => D-galacturonate [extracellular] | several | - | PGU1 [YJR153W] | -
exo-1,3-beta-glucan glucohydrase (No1) | pmet_r_0370 [extracellular] + 1.4854e-05 prot_P52911 [cytoplasm] => D-glucose [extracellular] | several | - | EXG2 [YDR261C] | -
glucose transport | D-glucose [extracellular] => D-glucose [cytoplasm] | several | - | HXT15 [YDL245C] or MPH2 [YDL247W] or HXT7 [YDR342C] or HXT6 [YDR343C] or HXT3 [YDR345C] or STL1 [YDR536W] or HXT13 [YEL069C] or HXT10 [YFL011W] or HXT4 [YHR092C] or HXT1 [YHR094C] or HXT5 [YHR096C] or HXT8 [YJL214W] or HXT9 [YJL219W] or HXT16 [YJR158W] or MPH3 [YJR160C] or GAL2 [YLR081W] or HXT2 [YMR011W] or HXT17 [YNR072W] or HXT11 [YOL156W] or CIN10 [YDR387C] | -
exo-1,3-beta-glucan glucohydrase (No2) | pmet_r_0370 [extracellular] + 1.4854e-05 prot_P15703 [cytoplasm] => D-glucose [extracellular] | several | - | BGL2 [YGR282C] | -
exo-1,3-beta-glucan glucohydrase (No3) | pmet_r_0370 [extracellular] + 1.4854e-05 prot_P23776 [cytoplasm] => D-glucose [extracellular] | several | - | EXG1 [YLR300W] | -
exo-1,3-beta-glucan glucohydrase (No4) | pmet_r_0370 [extracellular] + 0.00026042 prot_P53753 [cytoplasm] => D-glucose [extracellular] | several | - | DSE4 [YNR067C] | -
exo-1,3-beta-glucan glucohydrase (No5) | pmet_r_0370 [extracellular] + 1.4854e-05 prot_P32603 [cytoplasm] => D-glucose [extracellular] | several | - | SPR1 [YOR190W] | -
ferrocytochrome-c:hydrogen-peroxide oxidoreductase (No1) | 2.7778e-07 prot_P00045 [cytoplasm] + pmet_r_0437 [mitochondrion] + 2.7778e-07 prot_P00431 [cytoplasm] => 2 ferricytochrome c [mitochondrion] + 2 H2O [mitochondrion] | several | - | CYC7 [YEL039C] and CCP1 [YKR066C] | -
ferrocytochrome-c:hydrogen-peroxide oxidoreductase (No2) | 2.7778e-07 prot_P00044 [cytoplasm] + pmet_r_0437 [mitochondrion] + 2.7778e-07 prot_P00431 [cytoplasm] => 2 ferricytochrome c [mitochondrion] + 2 H2O [mitochondrion] | several | - | CYC1 [YJR048W] and CCP1 [YKR066C] | -
glutathione oxidoreductase (No1) | glutathione disulfide [mitochondrion] + H+ [mitochondrion] + NADPH [mitochondrion] + 3.0864e-07 prot_P41921 [cytoplasm] + 3.0864e-07 prot_Q02784 [cytoplasm] => 2 glutathione [mitochondrion] + NADP(+) [mitochondrion] | several | - | GRX5 [YPL059W] and GLR1 [YPL091W] | -
Glutathione S-transferase 1 (EC 2.5.1.18) (GST-I) (No1) | glutathione [mitochondrion] + RX [mitochondrion] + 2.5184e-05 prot_Q12390 [cytoplasm] => HX [mitochondrion] + R-S-glutathione [mitochondrion] | several | - | GTT2 [YLL060C] | -
Glutathione S-transferase 1 (EC 2.5.1.18) (GST-I) (reversible) (No1) | HX [mitochondrion] + R-S-glutathione [mitochondrion] + 7.2755e-06 prot_Q12390 [cytoplasm] => glutathione [mitochondrion] + RX [mitochondrion] | several | - | GTT2 [YLL060C] | -
glycine-cleavage complex (lipoamide) (No1) | 3.0899e-07 prot_P09624 [cytoplasm] + 3.0899e-07 prot_P39726 [cytoplasm] + 3.0899e-07 prot_P48015 [cytoplasm] + 3.0899e-07 prot_P49095 [cytoplasm] + pmet_r_0505 [mitochondrion] => H+ [mitochondrion] + lipoamide [mitochondrion] + NADH [mitochondrion] | several | - | GCV3 [YAL044C] and GCV1 [YDR019C] and LPD1 [YFL018C] and GCV2 [YMR189W] | -
glycine-cleavage complex (lipoamide) (No2) | 9.992e-06 prot_P09624 [cytoplasm] + pmet_r_0505 [mitochondrion] + 9.992e-06 prot_P19262 [cytoplasm] + 9.992e-06 prot_P20967 [cytoplasm] => H+ [mitochondrion] + lipoamide [mitochondrion] + NADH [mitochondrion] | several | - | KGD2 [YDR148C] and LPD1 [YFL018C] and KGD1 [YIL125W] | -
GPI-anchor assembly, step 9 (No1) | pmet_r_0523 [endoplasmic reticulum] + 2.8144e-07 prot_Q06636 [cytoplasm] => 6-[6-(2-aminoethylphosphoryl)-alpha-mannosyl-(1->6)-2-(2-aminoethylphosphoryl)-alpha-mannosyl-(1->6)-alpha-2-(2-aminoethylphosphoryl)mannosyl-(1->4)-alpha-glucosaminyl]-O-acyl-1-phosphatidyl-1D-myo-inositol [endoplasmic reticulum] + diglyceride backbone [endoplasmic reticulum] | several | - | GPI11 [YDR302W] | -
GPI-anchor assembly, step 9 (No2) | pmet_r_0523 [endoplasmic reticulum] + 2.8144e-07 prot_Q07830 [cytoplasm] => 6-[6-(2-aminoethylphosphoryl)-alpha-mannosyl-(1->6)-2-(2-aminoethylphosphoryl)-alpha-mannosyl-(1->6)-alpha-2-(2-aminoethylphosphoryl)mannosyl-(1->4)-alpha-glucosaminyl]-O-acyl-1-phosphatidyl-1D-myo-inositol [endoplasmic reticulum] + diglyceride backbone [endoplasmic reticulum] | several | - | GPI13 [YLL031C] | -
heme O monooxygenase (No1) | pmet_r_0530 [mitochondrion] + 1.0851e-05 prot_P40086 [cytoplasm] => H2O [mitochondrion] + heme a [mitochondrion] + NAD [mitochondrion] | several | - | COX15 [YER141W] | -
heme a transport | heme a [mitochondrion] => heme a [cytoplasm] | several | - | - | -
heme a transport (reversible) | heme a [cytoplasm] => heme a [mitochondrion] | several | - | - | -
heme O monooxygenase (No2) | 1.0851e-05 prot_Q12184 [cytoplasm] + 1.0851e-05 prot_P48360 [cytoplasm] + pmet_r_0530 [mitochondrion] => H2O [mitochondrion] + heme a [mitochondrion] + NAD [mitochondrion] | several | - | ARH1 [YDR376W] and YAH1 [YPL252C] | -
homoacontinate hydratase (No1) | pmet_r_0542 [mitochondrion] + 0.00037037 prot_P39533 [cytoplasm] => homoisocitrate [mitochondrion] | several | - | ACO2 [YJL200C] | -
homoisocitrate dehydrogenase (No1) | homoisocitrate [mitochondrion] + NAD [mitochondrion] + 1.634e-05 prot_P40495 [cytoplasm] => 2-oxoadipic acid [mitochondrion] + carbon dioxide [mitochondrion] + H+ [mitochondrion] + NADH [mitochondrion] | several | - | LYS12 [YIL094C] | -
homoacontinate hydratase (No2) | 0.00011111 prot_P49367 [cytoplasm] + pmet_r_0542 [mitochondrion] => homoisocitrate [mitochondrion] | several | - | LYS4 [YDR234W] | -
hydrogen peroxide reductase (thioredoxin) (No1) | 2.9026e-07 prot_P22803 [cytoplasm] + pmet_r_0552 [peroxisome] + 2.9026e-07 prot_P38013 [cytoplasm] => 2 H2O [peroxisome] + TRX1 disulphide [peroxisome] | several | - | TRX2 [YGR209C] and AHP1 [YLR109W] | -
oxidized thioredoxin transport (reversible) | TRX1 disulphide [peroxisome] => TRX1 disulphide [cytoplasm] | several | - | - | -
oxidized thioredoxin transport | TRX1 disulphide [cytoplasm] => TRX1 disulphide [peroxisome] | several | - | - | -
TRX1 disulphide transport | TRX1 disulphide [cytoplasm] => TRX1 disulphide [nucleus] | several | - | - | -
TRX1 disulphide transport (reversible) | TRX1 disulphide [nucleus] => TRX1 disulphide [cytoplasm] | several | - | - | -
hydrogen peroxide reductase (thioredoxin) (No2) | 2.9026e-07 prot_P22217 [cytoplasm] + pmet_r_0552 [peroxisome] + 2.9026e-07 prot_P38013 [cytoplasm] => 2 H2O [peroxisome] + TRX1 disulphide [peroxisome] | several | - | TRX1 [YLR043C] and AHP1 [YLR109W] | -
hydroxyacylglutathione hydrolase (No1) | (R)-S-lactoylglutathione [mitochondrion] + H2O [mitochondrion] + 2.8374e-07 prot_Q12320 [cytoplasm] => (R)-lactate [mitochondrion] + glutathione [mitochondrion] + H+ [mitochondrion] | several | - | GLO4 [YOR040W] | -
inorganic diphosphatase (No1) | diphosphate [mitochondrion] + H2O [mitochondrion] + 1.0684e-06 prot_P28239 [cytoplasm] => H+ [mitochondrion] + 2 phosphate [mitochondrion] | several | - | PPA2 [YMR267W] | -
IPS phospholipase C (No1) | H2O [mitochondrion] + inositol-P-ceramide A (C24) [mitochondrion] + 1.3228e-05 prot_P40015 [cytoplasm] => 1D-myo-inositol 3-phosphate [mitochondrion] + ceramide-1 (C24) [mitochondrion] | several | - | ISC1 [YER019W] | -
IPS phospholipase C (No1) | H2O [mitochondrion] + inositol-P-ceramide A (C26) [mitochondrion] + 1.3228e-05 prot_P40015 [cytoplasm] => 1D-myo-inositol 3-phosphate [mitochondrion] + ceramide-1 (C26) [mitochondrion] | several | - | ISC1 [YER019W] | -
IPS phospholipase C (No1) | H2O [mitochondrion] + inositol-P-ceramide B' (C24) [mitochondrion] + 1.3228e-05 prot_P40015 [cytoplasm] => 1D-myo-inositol 3-phosphate [mitochondrion] + ceramide-2' (C24) [mitochondrion] | several | - | ISC1 [YER019W] | -
IPS phospholipase C (No1) | H2O [mitochondrion] + inositol-P-ceramide B' (C26) [mitochondrion] + 1.3228e-05 prot_P40015 [cytoplasm] => 1D-myo-inositol 3-phosphate [mitochondrion] + ceramide-2' (C26) [mitochondrion] | several | - | ISC1 [YER019W] | -
IPS phospholipase C (No1) | H2O [mitochondrion] + inositol-P-ceramide B (C24) [mitochondrion] + 1.3228e-05 prot_P40015 [cytoplasm] => 1D-myo-inositol 3-phosphate [mitochondrion] + ceramide-2 (C24) [mitochondrion] | several | - | ISC1 [YER019W] | -
IPS phospholipase C (No1) | H2O [mitochondrion] + inositol-P-ceramide B (C26) [mitochondrion] + 1.3228e-05 prot_P40015 [cytoplasm] => 1D-myo-inositol 3-phosphate [mitochondrion] + ceramide-2 (C26) [mitochondrion] | several | - | ISC1 [YER019W] | -
IPS phospholipase C (No1) | H2O [mitochondrion] + inositol-P-ceramide C (C24) [mitochondrion] + 1.3228e-05 prot_P40015 [cytoplasm] => 1D-myo-inositol 3-phosphate [mitochondrion] + ceramide-3 (C24) [mitochondrion] | several | - | ISC1 [YER019W] | -
IPS phospholipase C (No1) | H2O [mitochondrion] + inositol-P-ceramide C (C26) [mitochondrion] + 1.3228e-05 prot_P40015 [cytoplasm] => 1D-myo-inositol 3-phosphate [mitochondrion] + ceramide-3 (C26) [mitochondrion] | several | - | ISC1 [YER019W] | -
IPS phospholipase C (No1) | H2O [mitochondrion] + inositol-P-ceramide D (C24) [mitochondrion] + 1.3228e-05 prot_P40015 [cytoplasm] => 1D-myo-inositol 3-phosphate [mitochondrion] + ceramide-4 (C24) [mitochondrion] | several | - | ISC1 [YER019W] | -
IPS phospholipase C (No1) | H2O [mitochondrion] + inositol-P-ceramide D (C26) [mitochondrion] + 1.3228e-05 prot_P40015 [cytoplasm] => 1D-myo-inositol 3-phosphate [mitochondrion] + ceramide-4 (C26) [mitochondrion] | several | - | ISC1 [YER019W] | -
IPS phospholipase C (No1) | H2O [mitochondrion] + mannosylinositol phosphorylceramide A (C24) [mitochondrion] + 1.3228e-05 prot_P40015 [cytoplasm] => ceramide-1 (C24) [mitochondrion] + mannose-1D-myo-inositol 1-phosphate [mitochondrion] | several | - | ISC1 [YER019W] | -
IPS phospholipase C (No1) | H2O [mitochondrion] + mannosylinositol phosphorylceramide A (C26) [mitochondrion] + 1.3228e-05 prot_P40015 [cytoplasm] => ceramide-1 (C26) [mitochondrion] + mannose-1D-myo-inositol 1-phosphate [mitochondrion] | several | - | ISC1 [YER019W] | -
IPS phospholipase C (No1) | H2O [mitochondrion] + mannosylinositol phosphorylceramide B' (C24) [mitochondrion] + 1.3228e-05 prot_P40015 [cytoplasm] => ceramide-2' (C24) [mitochondrion] + mannose-1D-myo-inositol 1-phosphate [mitochondrion] | several | - | ISC1 [YER019W] | -
IPS phospholipase C (No1) | H2O [mitochondrion] + mannosylinositol phosphorylceramide B' (C26) [mitochondrion] + 1.3228e-05 prot_P40015 [cytoplasm] => ceramide-2' (C26) [mitochondrion] + mannose-1D-myo-inositol 1-phosphate [mitochondrion] | several | - | ISC1 [YER019W] | -
IPS phospholipase C (No1) | H2O [mitochondrion] + mannosylinositol phosphorylceramide B (C24) [mitochondrion] + 1.3228e-05 prot_P40015 [cytoplasm] => ceramide-2 (C24) [mitochondrion] + mannose-1D-myo-inositol 1-phosphate [mitochondrion] | several | - | ISC1 [YER019W] | -
IPS phospholipase C (No1) | H2O [mitochondrion] + mannosylinositol phosphorylceramide B (C26) [mitochondrion] + 1.3228e-05 prot_P40015 [cytoplasm] => ceramide-2 (C26) [mitochondrion] + mannose-1D-myo-inositol 1-phosphate [mitochondrion] | several | - | ISC1 [YER019W] | -
IPS phospholipase C (No1) | H2O [mitochondrion] + mannosylinositol phosphorylceramide C (C24) [mitochondrion] + 1.3228e-05 prot_P40015 [cytoplasm] => ceramide-3 (C24) [mitochondrion] + mannose-1D-myo-inositol 1-phosphate [mitochondrion] | several | - | ISC1 [YER019W] | -
IPS phospholipase C (No1) | H2O [mitochondrion] + mannosylinositol phosphorylceramide C (C26) [mitochondrion] + 1.3228e-05 prot_P40015 [cytoplasm] => ceramide-3 (C26) [mitochondrion] + mannose-1D-myo-inositol 1-phosphate [mitochondrion] | several | - | ISC1 [YER019W] | -
IPS phospholipase C (No1) | H2O [mitochondrion] + mannosylinositol phosphorylceramide D (C24) [mitochondrion] + 1.3228e-05 prot_P40015 [cytoplasm] => ceramide-4 (C24) [mitochondrion] + mannose-1D-myo-inositol 1-phosphate [mitochondrion] | several | - | ISC1 [YER019W] | -
IPS phospholipase C (No1) | H2O [mitochondrion] + mannosylinositol phosphorylceramide D (C26) [mitochondrion] + 1.3228e-05 prot_P40015 [cytoplasm] => ceramide-4 (C26) [mitochondrion] + mannose-1D-myo-inositol 1-phosphate [mitochondrion] | several | - | ISC1 [YER019W] | -
IPS phospholipase C (No1) | H2O [mitochondrion] + inositol phosphomannosylinositol phosphoceramide A (C24) [mitochondrion] + 1.3228e-05 prot_P40015 [cytoplasm] => ceramide-1 (C24) [mitochondrion] + mannose-(1D-myo-inositol 1-phosphate)2 [mitochondrion] | several | - | ISC1 [YER019W] | -
IPS phospholipase C (No1) | H2O [mitochondrion] + inositol phosphomannosylinositol phosphoceramide A (C26) [mitochondrion] + 1.3228e-05 prot_P40015 [cytoplasm] => ceramide-1 (C26) [mitochondrion] + mannose-(1D-myo-inositol 1-phosphate)2 [mitochondrion] | several | - | ISC1 [YER019W] | -
IPS phospholipase C (No1) | H2O [mitochondrion] + inositol phosphomannosylinositol phosphoceramide B' (C24) [mitochondrion] + 1.3228e-05 prot_P40015 [cytoplasm] => ceramide-2' (C24) [mitochondrion] + mannose-(1D-myo-inositol 1-phosphate)2 [mitochondrion] | several | - | ISC1 [YER019W] | -
IPS phospholipase C (No1) | H2O [mitochondrion] + inositol phosphomannosylinositol phosphoceramide B' (C26) [mitochondrion] + 1.3228e-05 prot_P40015 [cytoplasm] => ceramide-2' (C26) [mitochondrion] + mannose-(1D-myo-inositol 1-phosphate)2 [mitochondrion] | several | - | ISC1 [YER019W] | -
IPS phospholipase C (No1) | H2O [mitochondrion] + inositol phosphomannosylinositol phosphoceramide B (C24) [mitochondrion] + 1.3228e-05 prot_P40015 [cytoplasm] => ceramide-2 (C24) [mitochondrion] + mannose-(1D-myo-inositol 1-phosphate)2 [mitochondrion] | several | - | ISC1 [YER019W] | -
IPS phospholipase C (No1) | H2O [mitochondrion] + inositol phosphomannosylinositol phosphoceramide B (C26) [mitochondrion] + 1.3228e-05 prot_P40015 [cytoplasm] => ceramide-2 (C26) [mitochondrion] + mannose-(1D-myo-inositol 1-phosphate)2 [mitochondrion] | several | - | ISC1 [YER019W] | -
IPS phospholipase C (No1) | H2O [mitochondrion] + inositol phosphomannosylinositol phosphoceramide C (C24) [mitochondrion] + 1.3228e-05 prot_P40015 [cytoplasm] => ceramide-3 (C24) [mitochondrion] + mannose-(1D-myo-inositol 1-phosphate)2 [mitochondrion] | several | - | ISC1 [YER019W] | -
IPS phospholipase C (No1) | H2O [mitochondrion] + inositol phosphomannosylinositol phosphoceramide C (C26) [mitochondrion] + 1.3228e-05 prot_P40015 [cytoplasm] => ceramide-3 (C26) [mitochondrion] + mannose-(1D-myo-inositol 1-phosphate)2 [mitochondrion] | several | - | ISC1 [YER019W] | -
IPS phospholipase C (No1) | H2O [mitochondrion] + inositol phosphomannosylinositol phosphoceramide D (C24) [mitochondrion] + 1.3228e-05 prot_P40015 [cytoplasm] => ceramide-4 (C24) [mitochondrion] + mannose-(1D-myo-inositol 1-phosphate)2 [mitochondrion] | several | - | ISC1 [YER019W] | -
IPS phospholipase C (No1) | H2O [mitochondrion] + inositol phosphomannosylinositol phosphoceramide D (C26) [mitochondrion] + 1.3228e-05 prot_P40015 [cytoplasm] => ceramide-4 (C26) [mitochondrion] + mannose-(1D-myo-inositol 1-phosphate)2 [mitochondrion] | several | - | ISC1 [YER019W] | -
L-asparaginase (No1) | pmet_r_0680 [extracellular] + 8.7078e-05 prot_P0CZ17 [cytoplasm] => ammonium [extracellular] + L-aspartate [extracellular] | several | - | ASP3-1 [YLR155C] | -
L-asparaginase (No2) | pmet_r_0680 [extracellular] + 8.7078e-05 prot_P0CX77 [cytoplasm] => ammonium [extracellular] + L-aspartate [extracellular] | several | - | ASP3-2 [YLR157C] | -
L-asparaginase (No3) | pmet_r_0680 [extracellular] + 8.7078e-05 prot_P0CX78 [cytoplasm] => ammonium [extracellular] + L-aspartate [extracellular] | several | - | ASP3-3 [YLR158C] | -
L-asparaginase (No4) | pmet_r_0680 [extracellular] + 8.7078e-05 prot_P0CX79 [cytoplasm] => ammonium [extracellular] + L-aspartate [extracellular] | several | - | ASP3-4 [YLR160C] | -
MIPC synthase (No1) | pmet_r_0747 [Golgi] + 0.0029869 prot_P35206 [cytoplasm] + 0.0029869 prot_P38287 [cytoplasm] => GDP [Golgi] + mannosylinositol phosphorylceramide A (C24) [Golgi] | several | - | CSG2 [YBR036C] and CSH1 [YBR161W] | -
mannosylinositol phosphorylceramide A (C24) [Golgi] SLIME rxn | mannosylinositol phosphorylceramide A (C24) [Golgi] => 1.05641 mannosylinositol phosphorylceramide backbone [Golgi] + 0.284483 C18:0 chain [cytoplasm] + 0.368644 C24:0 chain [cytoplasm] | several | - | - | -
mannosylinositol phosphorylceramide transport | mannosylinositol phosphorylceramide backbone [Golgi] => mannosylinositol phosphorylceramide backbone [cytoplasm] | several | - | - | -
MIPC transport | mannosylinositol phosphorylceramide A (C24) [Golgi] => mannosylinositol phosphorylceramide A (C24) [endoplasmic reticulum] | several | - | - | -
MIPC transport (reversible) | mannosylinositol phosphorylceramide A (C24) [endoplasmic reticulum] => mannosylinositol phosphorylceramide A (C24) [Golgi] | several | - | - | -
IPS phospholipase C (No1) | H2O [endoplasmic reticulum] + mannosylinositol phosphorylceramide A (C24) [endoplasmic reticulum] + 1.3228e-05 prot_P40015 [cytoplasm] => ceramide-1 (C24) [endoplasmic reticulum] + mannose-1D-myo-inositol 1-phosphate [endoplasmic reticulum] | several | - | ISC1 [YER019W] | -
MIPC synthase (No2) | pmet_r_0747 [Golgi] + 3.9179e-06 prot_P35206 [cytoplasm] + 3.9179e-06 prot_P33300 [cytoplasm] => GDP [Golgi] + mannosylinositol phosphorylceramide A (C24) [Golgi] | several | - | CSG2 [YBR036C] and SUR1 [YPL057C] | -
MIPC synthase (No1) | 0.0029869 prot_P35206 [cytoplasm] + 0.0029869 prot_P38287 [cytoplasm] + pmet_r_0748 [Golgi] => GDP [Golgi] + mannosylinositol phosphorylceramide A (C26) [Golgi] | several | - | CSG2 [YBR036C] and CSH1 [YBR161W] | -
mannosylinositol phosphorylceramide A (C26) [Golgi] SLIME rxn | mannosylinositol phosphorylceramide A (C26) [Golgi] => 1.08446 mannosylinositol phosphorylceramide backbone [Golgi] + 0.284483 C18:0 chain [cytoplasm] + 0.396698 C26:0 chain [cytoplasm] | several | - | - | -
MIPC transport | mannosylinositol phosphorylceramide A (C26) [Golgi] => mannosylinositol phosphorylceramide A (C26) [endoplasmic reticulum] | several | - | - | -
MIPC transport (reversible) | mannosylinositol phosphorylceramide A (C26) [endoplasmic reticulum] => mannosylinositol phosphorylceramide A (C26) [Golgi] | several | - | - | -
IPS phospholipase C (No1) | H2O [endoplasmic reticulum] + mannosylinositol phosphorylceramide A (C26) [endoplasmic reticulum] + 1.3228e-05 prot_P40015 [cytoplasm] => ceramide-1 (C26) [endoplasmic reticulum] + mannose-1D-myo-inositol 1-phosphate [endoplasmic reticulum] | several | - | ISC1 [YER019W] | -
MIPC synthase (No2) | 3.9179e-06 prot_P35206 [cytoplasm] + 3.9179e-06 prot_P33300 [cytoplasm] + pmet_r_0748 [Golgi] => GDP [Golgi] + mannosylinositol phosphorylceramide A (C26) [Golgi] | several | - | CSG2 [YBR036C] and SUR1 [YPL057C] | -
MIPC synthase (No1) | 0.0029869 prot_P35206 [cytoplasm] + 0.0029869 prot_P38287 [cytoplasm] + pmet_r_0749 [Golgi] => GDP [Golgi] + mannosylinositol phosphorylceramide B' (C24) [Golgi] | several | - | CSG2 [YBR036C] and CSH1 [YBR161W] | -
mannosylinositol phosphorylceramide B' (C24) [Golgi] SLIME rxn | mannosylinositol phosphorylceramide B' (C24) [Golgi] => 1.07241 mannosylinositol phosphorylceramide backbone [Golgi] + 0.284483 C18:0 chain [cytoplasm] + 0.368644 C24:0 chain [cytoplasm] | several | - | - | -
MIPC transport | mannosylinositol phosphorylceramide B' (C24) [Golgi] => mannosylinositol phosphorylceramide B' (C24) [endoplasmic reticulum] | several | - | - | -
MIPC transport (reversible) | mannosylinositol phosphorylceramide B' (C24) [endoplasmic reticulum] => mannosylinositol phosphorylceramide B' (C24) [Golgi] | several | - | - | -
IPS phospholipase C (No1) | H2O [endoplasmic reticulum] + mannosylinositol phosphorylceramide B' (C24) [endoplasmic reticulum] + 1.3228e-05 prot_P40015 [cytoplasm] => ceramide-2' (C24) [endoplasmic reticulum] + mannose-1D-myo-inositol 1-phosphate [endoplasmic reticulum] | several | - | ISC1 [YER019W] | -
MIPC synthase (No2) | 3.9179e-06 prot_P35206 [cytoplasm] + 3.9179e-06 prot_P33300 [cytoplasm] + pmet_r_0749 [Golgi] => GDP [Golgi] + mannosylinositol phosphorylceramide B' (C24) [Golgi] | several | - | CSG2 [YBR036C] and SUR1 [YPL057C] | -
MIPC synthase (No1) | 0.0029869 prot_P35206 [cytoplasm] + 0.0029869 prot_P38287 [cytoplasm] + pmet_r_0750 [Golgi] => GDP [Golgi] + mannosylinositol phosphorylceramide B' (C26) [Golgi] | several | - | CSG2 [YBR036C] and CSH1 [YBR161W] | -
mannosylinositol phosphorylceramide B' (C26) [Golgi] SLIME rxn | mannosylinositol phosphorylceramide B' (C26) [Golgi] => 1.10046 mannosylinositol phosphorylceramide backbone [Golgi] + 0.284483 C18:0 chain [cytoplasm] + 0.396698 C26:0 chain [cytoplasm] | several | - | - | -
MIPC transport | mannosylinositol phosphorylceramide B' (C26) [Golgi] => mannosylinositol phosphorylceramide B' (C26) [endoplasmic reticulum] | several | - | - | -
MIPC transport (reversible) | mannosylinositol phosphorylceramide B' (C26) [endoplasmic reticulum] => mannosylinositol phosphorylceramide B' (C26) [Golgi] | several | - | - | -
IPS phospholipase C (No1) | H2O [endoplasmic reticulum] + mannosylinositol phosphorylceramide B' (C26) [endoplasmic reticulum] + 1.3228e-05 prot_P40015 [cytoplasm] => ceramide-2' (C26) [endoplasmic reticulum] + mannose-1D-myo-inositol 1-phosphate [endoplasmic reticulum] | several | - | ISC1 [YER019W] | -
MIPC synthase (No2) | 3.9179e-06 prot_P35206 [cytoplasm] + 3.9179e-06 prot_P33300 [cytoplasm] + pmet_r_0750 [Golgi] => GDP [Golgi] + mannosylinositol phosphorylceramide B' (C26) [Golgi] | several | - | CSG2 [YBR036C] and SUR1 [YPL057C] | -
MIPC synthase (No1) | 0.0029869 prot_P35206 [cytoplasm] + 0.0029869 prot_P38287 [cytoplasm] + pmet_r_0751 [Golgi] => GDP [Golgi] + mannosylinositol phosphorylceramide B (C24) [Golgi] | several | - | CSG2 [YBR036C] and CSH1 [YBR161W] | -
mannosylinositol phosphorylceramide B (C24) [Golgi] SLIME rxn | mannosylinositol phosphorylceramide B (C24) [Golgi] => 1.07241 mannosylinositol phosphorylceramide backbone [Golgi] + 0.284483 C18:0 chain [cytoplasm] + 0.368644 C24:0 chain [cytoplasm] | several | - | - | -
MIPC transport | mannosylinositol phosphorylceramide B (C24) [Golgi] => mannosylinositol phosphorylceramide B (C24) [endoplasmic reticulum] | several | - | - | -
MIPC transport (reversible) | mannosylinositol phosphorylceramide B (C24) [endoplasmic reticulum] => mannosylinositol phosphorylceramide B (C24) [Golgi] | several | - | - | -
IPS phospholipase C (No1) | H2O [endoplasmic reticulum] + mannosylinositol phosphorylceramide B (C24) [endoplasmic reticulum] + 1.3228e-05 prot_P40015 [cytoplasm] => ceramide-2 (C24) [endoplasmic reticulum] + mannose-1D-myo-inositol 1-phosphate [endoplasmic reticulum] | several | - | ISC1 [YER019W] | -
MIPC synthase (No2) | 3.9179e-06 prot_P35206 [cytoplasm] + 3.9179e-06 prot_P33300 [cytoplasm] + pmet_r_0751 [Golgi] => GDP [Golgi] + mannosylinositol phosphorylceramide B (C24) [Golgi] | several | - | CSG2 [YBR036C] and SUR1 [YPL057C] | -
MIPC synthase (No1) | 0.0029869 prot_P35206 [cytoplasm] + 0.0029869 prot_P38287 [cytoplasm] + pmet_r_0752 [Golgi] => GDP [Golgi] + mannosylinositol phosphorylceramide B (C26) [Golgi] | several | - | CSG2 [YBR036C] and CSH1 [YBR161W] | -
mannosylinositol phosphorylceramide B (C26) [Golgi] SLIME rxn | mannosylinositol phosphorylceramide B (C26) [Golgi] => 1.10046 mannosylinositol phosphorylceramide backbone [Golgi] + 0.284483 C18:0 chain [cytoplasm] + 0.396698 C26:0 chain [cytoplasm] | several | - | - | -
MIPC transport | mannosylinositol phosphorylceramide B (C26) [Golgi] => mannosylinositol phosphorylceramide B (C26) [endoplasmic reticulum] | several | - | - | -
MIPC transport (reversible) | mannosylinositol phosphorylceramide B (C26) [endoplasmic reticulum] => mannosylinositol phosphorylceramide B (C26) [Golgi] | several | - | - | -
IPS phospholipase C (No1) | H2O [endoplasmic reticulum] + mannosylinositol phosphorylceramide B (C26) [endoplasmic reticulum] + 1.3228e-05 prot_P40015 [cytoplasm] => ceramide-2 (C26) [endoplasmic reticulum] + mannose-1D-myo-inositol 1-phosphate [endoplasmic reticulum] | several | - | ISC1 [YER019W] | -
MIPC synthase (No2) | 3.9179e-06 prot_P35206 [cytoplasm] + 3.9179e-06 prot_P33300 [cytoplasm] + pmet_r_0752 [Golgi] => GDP [Golgi] + mannosylinositol phosphorylceramide B (C26) [Golgi] | several | - | CSG2 [YBR036C] and SUR1 [YPL057C] | -
MIPC synthase (No1) | 0.0029869 prot_P35206 [cytoplasm] + 0.0029869 prot_P38287 [cytoplasm] + pmet_r_0753 [Golgi] => GDP [Golgi] + mannosylinositol phosphorylceramide C (C24) [Golgi] | several | - | CSG2 [YBR036C] and CSH1 [YBR161W] | -
mannosylinositol phosphorylceramide C (C24) [Golgi] SLIME rxn | mannosylinositol phosphorylceramide C (C24) [Golgi] => 1.08841 mannosylinositol phosphorylceramide backbone [Golgi] + 0.284483 C18:0 chain [cytoplasm] + 0.368644 C24:0 chain [cytoplasm] | several | - | - | -
MIPC transport | mannosylinositol phosphorylceramide C (C24) [Golgi] => mannosylinositol phosphorylceramide C (C24) [endoplasmic reticulum] | several | - | - | -
MIPC transport (reversible) | mannosylinositol phosphorylceramide C (C24) [endoplasmic reticulum] => mannosylinositol phosphorylceramide C (C24) [Golgi] | several | - | - | -
IPS phospholipase C (No1) | H2O [endoplasmic reticulum] + mannosylinositol phosphorylceramide C (C24) [endoplasmic reticulum] + 1.3228e-05 prot_P40015 [cytoplasm] => ceramide-3 (C24) [endoplasmic reticulum] + mannose-1D-myo-inositol 1-phosphate [endoplasmic reticulum] | several | - | ISC1 [YER019W] | -
MIPC synthase (No2) | 3.9179e-06 prot_P35206 [cytoplasm] + 3.9179e-06 prot_P33300 [cytoplasm] + pmet_r_0753 [Golgi] => GDP [Golgi] + mannosylinositol phosphorylceramide C (C24) [Golgi] | several | - | CSG2 [YBR036C] and SUR1 [YPL057C] | -
MIPC synthase (No1) | 0.0029869 prot_P35206 [cytoplasm] + 0.0029869 prot_P38287 [cytoplasm] + pmet_r_0754 [Golgi] => GDP [Golgi] + mannosylinositol phosphorylceramide C (C26) [Golgi] | several | - | CSG2 [YBR036C] and CSH1 [YBR161W] | -
mannosylinositol phosphorylceramide C (C26) [Golgi] SLIME rxn | mannosylinositol phosphorylceramide C (C26) [Golgi] => 1.11646 mannosylinositol phosphorylceramide backbone [Golgi] + 0.284483 C18:0 chain [cytoplasm] + 0.396698 C26:0 chain [cytoplasm] | several | - | - | -
MIPC transport | mannosylinositol phosphorylceramide C (C26) [Golgi] => mannosylinositol phosphorylceramide C (C26) [endoplasmic reticulum] | several | - | - | -